1285585.0 (lanl/friendlyNets): genome-scale metabolic model of Megasphaera sp. BL7
File 1285585.0.xml in the GitHub repository lanl/friendlyNets.

The model has 1017 reactions, 997 metabolites and 721 genes. Metabolites by compartment: cytosol 911, extracellular space 86.
The model file names no subsystems; reactions are grouped by the subsystem or pathway that their identifiers have in BiGG, VMH, KEGG or MetaCyc, so a group may be only a fragment of its pathway.

Subsystems (reactions, genes):
- Reactions with no subsystem: 177, 188
- Transport: 94, 89
- Exchange and demand reactions: 89, 0
- Purine metabolism: 58, 41
- Pyrimidine metabolism: 52, 38
- Porphyrin and chlorophyll metabolism: 35, 25
- Fatty acid biosynthesis: 24, 9
- Arginine and proline metabolism: 18, 16
- Phenylalanine, tyrosine and tryptophan biosynthesis: 18, 19
- Lipopolysaccharide biosynthesis: 18, 18
- Nicotinate and nicotinamide metabolism: 17, 18
- Glycine, serine and threonine metabolism: 17, 23
- Cysteine and methionine metabolism: 16, 25
- Folate biosynthesis: 14, 13
- Alanine, aspartate and glutamate metabolism: 14, 29
- Pentose and glucuronate interconversions: 13, 16
- Lysine biosynthesis: 13, 9
- Terpenoid backbone biosynthesis: 13, 7
- Pantothenate and CoA biosynthesis: 12, 10
- Fatty acid elongation: 12, 3
- Glycolysis / Gluconeogenesis: 12, 27
- Amino sugar and nucleotide sugar metabolism: 12, 9
- Pentose phosphate pathway: 12, 18
- Histidine metabolism: 11, 10
- Thiamine metabolism: 11, 7
- Ubiquinone and other terpenoid-quinone biosynthesis: 11, 11
- Valine, leucine and isoleucine biosynthesis: 10, 12
- biotin biosynthesis I: 10, 4
- Riboflavin metabolism: 9, 5
- One carbon pool by folate: 9, 7
- Starch and sucrose metabolism: 7, 5
- Valine, leucine and isoleucine degradation: 7, 4
- Galactose metabolism: 7, 12
- Peptidoglycan biosynthesis: 6, 4
- Glyoxylate and dicarboxylate metabolism: 6, 18
- Vitamin B6 metabolism: 6, 5
- Pyruvate metabolism: 6, 7
- Biotin metabolism: 6, 2
- Streptomycin biosynthesis: 5, 7
- Methane metabolism: 5, 6
- Glycerolipid metabolism: 5, 10
- Citrate cycle (TCA cycle): 5, 5
- Fructose and mannose metabolism: 5, 5
- superpathway of chorismate metabolism: 4, 3
- Nitrogen metabolism: 4, 3
- Fatty Acid Degradation: 4, 7
- Propanoate metabolism: 4, 9
- Sulfur metabolism: 4, 4
- Butanoate metabolism: 4, 5
- molybdenum cofactor biosynthesis: 4, 6
- Benzoate degradation: 3, 4
- Lysine degradation: 3, 3
- Glycerophospholipid metabolism: 3, 1
- Carbon fixation in photosynthetic organisms: 3, 6
- D-Glutamine and D-glutamate metabolism: 3, 3
- Glutathione metabolism: 3, 5
- ubiquinol-8 biosynthesis (eukaryotic): 3, 0
- glycine biosynthesis II: 3, 0
- Lipid A-core biosynthesis (E. coli K-12): 2, 3
- Taurine and hypotaurine metabolism: 2, 3
- Phenylalanine metabolism: 2, 14
- ATP biosynthesis: 2, 11
- Tyrosine metabolism: 2, 1
- adenosylcobalamin biosynthesis II (aerobic): 2, 1
- D-Alanine metabolism: 2, 2
- long-chain fatty acid activation: 2, 1
- beta-Alanine metabolism: 2, 2
- thiazole biosynthesis II (aerobic bacteria): 2, 2
- bis(guanylyl molybdenum cofactor) biosynthesis: 2, 1
- dissimilatory sulfate reduction II (to thiosulfate): 2, 0
- L-methionine biosynthesis I: 2, 0
- superpathway of (Kdo)2-lipid A biosynthesis: 1, 1
- (aminomethyl)phosphonate degradation: 1, 1
- 2-deoxy-D-glucose 6-phosphate degradation: 1, 1
- poly(ribitol phosphate) wall teichoic acid biosynthesis I (B. subtilis): 1, 1
- Cyanoamino acid metabolism: 1, 1
- L-lysine biosynthesis I: 1, 1
- glycerol degradation I: 1, 1
- catechol degradation to beta-ketoadipate: 1, 1
- Aminoacyl-tRNA biosynthesis: 1, 1
- rubber biosynthesis: 1, 1
- glycerol degradation V: 1, 4
- heterolactic fermentation: 1, 1
- Synthesis and degradation of ketone bodies: 1, 1
- ophiobolin F biosynthesis: 1, 2
- enterobacterial common antigen biosynthesis: 1, 1
- Selenocompound metabolism: 1, 1
- L-methionine salvage from L-homocysteine: 1, 1
- Aminobenzoate degradation: 1, 1
- 9-decynoate biosynthesis: 1, 1
- sedoheptulose bisphosphate bypass: 1, 3
- thiamine diphosphate biosynthesis I (E. coli): 1, 1
- cytidylyl molybdenum cofactor biosynthesis: 1, 2
- thiazole biosynthesis I (facultative anaerobic bacteria): 1, 1
- guanylyl molybdenum cofactor biosynthesis: 1, 1
- S-methyl-5'-thioadenosine degradation III: 1, 1
- methylerythritol phosphate pathway I: 1, 1
- glycogen degradation I: 1, 1
- Tryptophan metabolism: 1, 0
- L-lysine degradation VII: 1, 0
- trehalose biosynthesis I: 1, 0
- pyridoxal 5'-phosphate biosynthesis II: 1, 0
- L-cysteine degradation II: 1, 0

Biomass reaction biomass: 0.00719528 Mn2+ + 0.00309563 glycerol teichoic acid (n=45), linked, unsubstituted + 0.0251172 Phosphatidylglycerol dioctadecanoyl + 0.00309563 Stearoyllipoteichoic acid (n=24), linked, glucose substituted + 0.00719528 Heme + 0.0251172 Stearoylcardiolipin (B. subtilis) + 0.00309563 glycerol teichoic acid (n=45), linked, D-ala substituted + 0.00309563 tcam + 0.00719528 Ca2+ + 0.00309563 Stearoyllipoteichoic acid (n=24), linked, D-alanine substituted + 0.00309563 glycerol teichoic acid (n=45), linked, glucose substituted + 0.0116907 dGTP + 0.00719528 S-Adenosyl-L-methionine + 0.409331 Glycine + 0.176189 L-Phenylalanine + RNA transcription + Protein biosynthesis + 0.00719528 Siroheme + 0.161028 L-Proline + 0.00719528 Calomide + 0.00719528 Tetrahydrofolate + 0.00719528 FAD + 0.0544956 L-Tryptophan + 0.0151845 TTP + 0.0424026 GTP + 0.11104 L-Tyrosine + 0.186842 L-Threonine + 0.00309563 Stearoyllipoteichoic acid (n=24), linked, unsubstituted + 0.267561 L-Alanine + 0.00719528 Sulfate + 0.0261242 CTP + 0.261005 L-Glutamine + 0.0251172 phosphatidylethanolamine dioctadecanoyl + 41.2914 ATP + 0.00719528 NADP + 0.056954 L-Cysteine + 0.00719528 Fe2+ + 0.00719528 BIOT + 0.193398 L-Arginine + 0.00719528 Putrescine + 0.34746 L-Leucine + 0.00719528 UDP-N-acetylglucosamine + 0.00719528 CoA + 0.00719528 ACP + 0.00719528 Spermidine + 0.00309563 Stearoyllipoteichoic acid (n=24), linked, N-acetyl-D-glucosamine + 0.148326 L-Aspartate + 0.00719528 TPP + 0.00719528 Mg + 0.00309563 Bactoprenyl diphosphate + 0.00719528 NAD + DNA replication + 0.261005 L-Glutamate + 0.00309563 Peptidoglycan polymer (n subunits) + 0.0151845 dATP + 0.00719528 FMN + 0.00719528 K+ + 0.216753 L-Serine + 0.00719528 GSH + 0.00719528 Zn2+ + 0.00719528 Menaquinone 8 + 0.307716 L-Valine + 0.148326 L-Asparagine + 41.257 H+ + 0.0819482 L-Histidine + 0.113498 L-Methionine + 0.00719528 Cl- + 0.0116907 dCTP + 0.00719528 Riboflavin + 0.270429 L-Isoleucine + 0.0282247 UTP + 0.00719528 5-Methyltetrahydrofolate + 0.00719528 fe3 + 0.323695 L-Lysine + 0.00719528 10-Formyltetrahydrofolate + 0.00719528 Ubiquinone-8 + 0.00719528 Co2+ + 0.00719528 Cu2+ + 0.00719528 Pyridoxal phosphate + 0.00719528 2-Demethylmenaquinone 8 => Biomass + 0.00719528 Cobinamide + 41.2498 Phosphate + 0.00719528 apo-ACP + 0.00719528 Dimethylbenzimidazole + 41.257 ADP + 0.0123825 Peptidoglycan polymer (n-1 subunits) + 45.354 H2O + 0.184897 PPi